D-Glutamine and D-glutamate metabolism in [Clostridium] sp. CAG:510 (metagenomic species pangenome msp_0273)
Subsystem of Gut microbiome atlas model msp_0273, a genome-scale metabolic model of [Clostridium] sp. CAG:510 (metagenomic species pangenome msp_0273). It holds 3 reactions.
The model file names no subsystems; reactions are grouped by the subsystem or pathway that their identifiers have in BiGG, VMH, KEGG or MetaCyc, so a group may be only a fragment of its pathway.

reaction | equation | compartment | EC | gene rule | PMID
rxn00193: L-Glutamate racemase | L-Glutamate <=> D-Glutamate | cytosol | 5.1.1.3 | - | -
rxn02008: UDP-N-acetylmuramoyl-L-alanine:D-glutamate ligase(ADP-forming) | ATP + D-Glutamate + UDP-N-acetylmuramoyl-L-alanine => ADP + Phosphate + H+ + UDP-N-acetylmuramoyl-L-alanyl-D-glutamate | cytosol | 6.3.2.9 | - | -
rxn02286: UDP-N-acetylmuramate:L-alanine ligase (ADP-forming) | ATP + L-Alanine + UDP-MurNAc => ADP + Phosphate + H+ + UDP-N-acetylmuramoyl-L-alanine | cytosol | 6.3.2.8 | - | -